One subsystem of SRR9205826.asm1 (Gibbons-Lab/2021_microbiome_course_data), a genome-scale metabolic model of an organism or community that the file does not name: 84 reactions and 5 genes.
The model file names no subsystems; reactions are grouped by the subsystem or pathway that their identifiers have in BiGG, VMH, KEGG or MetaCyc, so a group may be only a fragment of its pathway.

- 3 AMP [extracellular space] <-> 3 AMP [periplasm]. 3AMP transport via diffusion (extracellular to periplasm), no gene assigned.
- 3 CMP [extracellular space] <-> 3 CMP [periplasm]. 3CMP transport via diffusion (extracellular to periplasm), no gene assigned.
- L-alanine-D-glutamate-meso-2,6-diaminoheptanedioate [extracellular space] <-> L-alanine-D-glutamate-meso-2,6-diaminoheptanedioate [periplasm]. LalaDgluMdap (tripeptide) transport via diffusion (extracellular to periplasm), no gene assigned.
- N-Acetyl-D-glucosamine [extracellular space] <-> N-Acetyl-D-glucosamine [periplasm]. N-Acetyl-D-glucosamine transport via diffusion (extracellular to periplasm), no gene assigned.
- Adenine [extracellular space] <-> Adenine [periplasm]. Adenine transport via diffusion (extracellular to periplasm), no gene assigned.
- 2-Aminoethylphosphonate [extracellular space] <-> 2-Aminoethylphosphonate [periplasm]. AEP transport via diffusion extracellular to periplasm, no gene assigned.
- L-Alanine [extracellular space] <-> L-Alanine [periplasm]. L-alanine transport via diffusion (extracellular to periplasm), no gene assigned.
- L-Arginine [extracellular space] <-> L-Arginine [periplasm]. L-arginine transport via diffusion (extracellular to periplasm), no gene assigned.
- L-Asparagine [extracellular space] <-> L-Asparagine [periplasm]. L-asparagine transport via diffusion (extracellular to periplasm), no gene assigned.
- Butyrate (n-C4:0) [extracellular space] <-> Butyrate (n-C4:0) [periplasm]. Butyrate transport via diffusion (extracellular to periplasm), no gene assigned.
- Cadmium [extracellular space] <-> Cadmium [periplasm]. Cadmium (Cd+2) transport via diffusion (extracellular to periplasm), no gene assigned.
- Choline [extracellular space] <-> Choline [periplasm]. Choline transport via diffusion (extracellular to periplasm), no gene assigned.
- Cellobiose [extracellular space] <-> Cellobiose [periplasm]. Cellobiose transport transport via diffusion extracellular to periplasm, no gene assigned.
- Chloramphenicol [extracellular space] <-> Chloramphenicol [periplasm]. Chloramphenicol transport via diffusion (extracellular to periplasm), no gene assigned.
- CO2 [extracellular space] <-> CO2 [periplasm]. CO2 transport via diffusion (extracellular to periplasm), spontaneous (no gene).
- L-Carnitine [extracellular space] <-> L-Carnitine [periplasm]. L-carnitine transport via diffusion (extracellular to periplasm), no gene assigned.
- Hydrogen cyanide [extracellular space] <-> Hydrogen cyanide [periplasm]. Cyanide transport via diffusion (extracellular to periplasm), no gene assigned.
- DAMP [extracellular space] <-> DAMP [periplasm]. DAMP transport via diffusion (extracellular to periplasm), no gene assigned.
- 1,5-Diaminopentane [extracellular space] <-> 1,5-Diaminopentane [periplasm]. 1,5-Diaminopentane transport via diffusion (extracellular to periplasm), no gene assigned.
- Decanoate (n-C10:0) [extracellular space] <-> Decanoate (n-C10:0) [periplasm]. Decanoate transport via diffusion (extracellular to periplasm), no gene assigned.
- DCMP [extracellular space] <-> DCMP [periplasm]. DCMP transport via diffusion (extracellular to periplasm), no gene assigned.
- DGMP [extracellular space] <-> DGMP [periplasm]. DGMP transport via diffusion (extracellular to periplasm), no gene assigned.
- DIMP C10H12N4O7P [extracellular space] <-> DIMP C10H12N4O7P [periplasm]. DIMP transport via diffusion (extracellular to periplasm), no gene assigned.
- Doxorubicin [extracellular space] <-> Doxorubicin [periplasm]. Doxorubicin transport via diffusion (extracellular to periplasm), no gene assigned.
- Deoxyribose [extracellular space] <-> Deoxyribose [periplasm]. Deoxyribose transport via diffusion extracellular to periplasm, no gene assigned.
- DTMP [extracellular space] <-> DTMP [periplasm]. DTMP transport via diffusion (extracellular to periplasm), no gene assigned.
- DUMP [extracellular space] <-> DUMP [periplasm]. DUMP transport via diffusion (extracellular to periplasm), no gene assigned.
- D-Lactate [extracellular space] <-> D-Lactate [periplasm]. D-lactate transport via diffusion (extracellular to periplasm), no gene assigned.
- Fe2+ [extracellular space] <-> Fe2+ [periplasm]. Iron (II) transport via diffusion (extracellular to periplasm), encoded by k141_107_148.
- D-Fructose [extracellular space] <-> D-Fructose [periplasm]. D-fructose transport via diffusion (extracellular to periplasm), no gene assigned.
- L-Fucose [extracellular space] <-> L-Fucose [periplasm]. L-fucose transport via diffusion (extracellular to periplasm), no gene assigned.
- Fusidic acid [extracellular space] <-> Fusidic acid [periplasm]. Fusidic acid transport via diffusion (extracellular to periplasm), no gene assigned.
- Beta D-Galactose [extracellular space] <-> Beta D-Galactose [periplasm]. Beta D-galactose transport via diffusion (extracellular to periplasm), no gene assigned.
- D-Galactarate [extracellular space] <-> D-Galactarate [periplasm]. D-galactarte transport via diffusion (extracellular to periplasm), no gene assigned.
- L-Glutamine [extracellular space] <-> L-Glutamine [periplasm]. L-glutamine transport via diffusion (extracellular to periplasm), no gene assigned.
- L-Glutamate [extracellular space] <-> L-Glutamate [periplasm]. L-glutamate transport via diffusion (extracellular to periplasm), no gene assigned.
- Glycine betaine [extracellular space] <-> Glycine betaine [periplasm]. Glycine betaine transport via diffusion (extracellular to periplasm), no gene assigned.
- Glycerol 3-phosphate [extracellular space] <-> Glycerol 3-phosphate [periplasm]. Glycerol-3-phosphate transport via diffusion (extracellular to periplasm), no gene assigned.
- Glycolate [extracellular space] <-> Glycolate [periplasm]. Glycolate transport via diffusion (extracellular to periplasm), no gene assigned.
- Hydrogen peroxide [extracellular space] <-> Hydrogen peroxide [periplasm]. Hydrogen peroxide transport via diffusion (external), spontaneous (no gene).
- H2O [extracellular space] <-> H2O [periplasm]. H2O transport via diffusion (extracellular to periplasm), spontaneous (no gene).
- Hydrogen sulfide [extracellular space] <-> Hydrogen sulfide [periplasm]. H2s transport via diffusion (extracellular to periplasm), no gene assigned.
- Hydrogen [extracellular space] <-> Hydrogen [periplasm]. Hydrogen transport via diffusion (extracellular to periplasm), encoded by k141_54_33 and k141_54_35.
- L-Histidine [extracellular space] <-> L-Histidine [periplasm]. L-histidine transport via diffusion (extracellular to periplasm), no gene assigned.
- Hexanoate (n-C6:0) [extracellular space] <-> Hexanoate (n-C6:0) [periplasm]. Hexanoate transport via diffusion (extracellular to periplasm), no gene assigned.
- L-Isoleucine [extracellular space] <-> L-Isoleucine [periplasm]. L-isoleucine transport via diffusion (extracellular to periplasm), no gene assigned.
- Indole [extracellular space] <-> Indole [periplasm]. Indole transport via diffusion (extracellular to periplasm), no gene assigned.
- L-alanine-D-glutamate [extracellular space] <-> L-alanine-D-glutamate [periplasm]. L-alanyl-D-glutamate transport via diffusion (extracellular to periplasm), no gene assigned.
- L-alanine-L-glutamate [extracellular space] <-> L-alanine-L-glutamate [periplasm]. L-alanyl-L-glutamate transport via diffusion (extracellular to periplasm), no gene assigned.
- L-Leucine [extracellular space] <-> L-Leucine [periplasm]. L-leucine transport via diffusion (extracellular to periplasm), no gene assigned.
- L-Lyxose [extracellular space] <-> L-Lyxose [periplasm]. L-Lyxose transport via diffusion (extracellular to periplasm), no gene assigned.
- L-Lactate [extracellular space] <-> L-Lactate [periplasm]. L-lactate transport via diffusion (extracellular to periplasm), no gene assigned.
- D-Mannose [extracellular space] <-> D-Mannose [periplasm]. D-mannose transport via diffusion (extracellular to periplasm), no gene assigned.
- Methanol [extracellular space] <-> Methanol [periplasm]. Methanol transport via diffusion (extracellular to periplasm), spontaneous (no gene).
- L-Methionine [extracellular space] <-> L-Methionine [periplasm]. L-methionine transport via diffusion (extracellular to periplasm), no gene assigned.
- Magnesium [extracellular space] <-> Magnesium [periplasm]. Magnesium (Mg+2) transport via diffusion (extracellular to periplasm), encoded by k141_16_20.
- Ammonium [extracellular space] <-> Ammonium [periplasm]. Ammonia transport via diffusion (extracellular to periplasm), spontaneous (no gene).
- Nitrite [extracellular space] <-> Nitrite [periplasm]. Nitrite transport via diffusion (extracellular to periplasm), no gene assigned.
- Nitrate [extracellular space] <-> Nitrate [periplasm]. Nitrate transport via diffusion (extracellular to periplasm), no gene assigned.
- O2 [extracellular space] <-> O2 [periplasm]. Oxygen transport via diffusion (extracellular to periplasm), spontaneous (no gene).
- Octanoate (n-C8:0) [extracellular space] <-> Octanoate (n-C8:0) [periplasm]. Octanoate transport via diffusion (extracellular to periplasm), no gene assigned.
- Phenylacetaldehyde [extracellular space] <-> Phenylacetaldehyde [periplasm]. Phenethylacetaldehyde transport via diffusion (extracellular to periplasm), no gene assigned.
- Phenethylamine [extracellular space] <-> Phenethylamine [periplasm]. Phenethylamine transport via diffusion (extracellular to periplasm), no gene assigned.
- L-Prolinylglycine [extracellular space] <-> L-Prolinylglycine [periplasm]. L-Prolinylglycine transport via diffusion (extracellular to periplasm), no gene assigned.
- L-Proline [extracellular space] <-> L-Proline [periplasm]. L-proline transport via diffusion (extracellular to periplasm), no gene assigned.
- D-Ribose [extracellular space] <-> D-Ribose [periplasm]. Ribose transport via diffusion (extracellular to periplasm), no gene assigned.
- L-Rhamnose [extracellular space] <-> L-Rhamnose [periplasm]. L-rhamnose transport via diffusion (extracellular to periplasm), no gene assigned.
- Selenate [extracellular space] <-> Selenate [periplasm]. Selenate transport via diffusion (extracellular to periplasm), no gene assigned.
- L-Serine [extracellular space] <-> L-Serine [periplasm]. L-serine transport via diffusion (extracellular to periplasm), no gene assigned.
- Selenite [extracellular space] <-> Selenite [periplasm]. Selenite transport via diffusion (extracellular to periplasm), no gene assigned.
- Sulfite [extracellular space] <-> Sulfite [periplasm]. Sulfite transport via diffusion (extracellular to periplasm), no gene assigned.
- Sulfate [extracellular space] <-> Sulfate [periplasm]. Sulfate transport via diffusion (extracellular to periplasm), encoded by k141_33_110.
- Sucrose [extracellular space] <-> Sucrose [periplasm]. Sucrose transport transport via diffusion (extracellular to periplasm), no gene assigned.
- Thiocyanate [extracellular space] <-> Thiocyanate [periplasm]. Thiocyanate transport via diffusion (extracellular to periplasm), no gene assigned.
- Tetrathionate [extracellular space] <-> Tetrathionate [periplasm]. Tetrathionate transport via diffusion extracellular to periplasm, no gene assigned.
- L-Threonine [extracellular space] <-> L-Threonine [periplasm]. L-threonine transport via diffusion (extracellular to periplasm), no gene assigned.
- Trehalose [extracellular space] <-> Trehalose [periplasm]. Trehalose transport via diffusion (extracellular to periplasm), no gene assigned.
- Tetracycline [extracellular space] <-> Tetracycline [periplasm]. Tetracycline transport via diffusion (extracellular to periplasm), no gene assigned.
- UDP-D-glucuronate [extracellular space] <-> UDP-D-glucuronate [periplasm]. UDP-D-glucuronate transport via diffusion (extracellular to periplasm), no gene assigned.
- Uracil [extracellular space] <-> Uracil [periplasm]. Uracil transport via diffusion (extracellular to periplasm), no gene assigned.
- L-Valine [extracellular space] <-> L-Valine [periplasm]. L-valine transport via diffusion (extracellular to periplasm), no gene assigned.
- Xanthine [extracellular space] <-> Xanthine [periplasm]. Xanthine transport via diffusion (extracellular to periplasm), no gene assigned.
- Xanthosine 5'-phosphate [extracellular space] <-> Xanthosine 5'-phosphate [periplasm]. XMP transport via diffusion (extracellular to periplasm), no gene assigned.
- D-Xylose [extracellular space] <-> D-Xylose [periplasm]. D-xylose transport via diffusion (extracellular to periplasm), no gene assigned.

Genes: k141_107_148, k141_54_33, k141_54_35, k141_16_20, k141_33_110

Subsystem: Transport, Outer Membrane Porin